irreversible_cochliobolus_maize_leaf_community (niazchebuet/mazie_CH): Glycine, serine and threonine metabolism (part 5 of 6)
Organism: an organism or community that the file does not name
147 reactions and 158 genes.
The model file names no subsystems; reactions are grouped by the subsystem or pathway that their identifiers have in BiGG, VMH, KEGG or MetaCyc, so a group may be only a fragment of its pathway.

reaction | equation | compartment | EC | gene rule | PMID
(rev) | NADH + H+ + Betaine Aldehyde => NAD + Choline | q | - | GRMZM2G070279 or GRMZM2G002304 or GRMZM2G070279 or GRMZM2G344911 or GRMZM2G070279 or GRMZM2G445384 or GRMZM2G070279 or GRMZM2G018251 or GRMZM2G070279 or GRMZM2G316789 or GRMZM2G070279 or GRMZM2G374313 or GRMZM2G070279 or GRMZM2G097981 or GRMZM2G070279 or GRMZM2G000586 or GRMZM2G070279 or GRMZM2G403313 or GRMZM2G070279 or GRMZM2G152258 or GRMZM2G070279 or GRMZM2G358051 or GRMZM2G070279 or GRMZM2G135277 or GRMZM2G070279 or GRMZM2G118183 or GRMZM2G070279 or GRMZM2G416110 or GRMZM2G070279 or GRMZM2G099696 or GRMZM2G070279 or GRMZM2G025243 or GRMZM2G070279 or GRMZM2G059361 or GRMZM2G070279 or GRMZM5G853065 or GRMZM2G070279 or GRMZM2G141256 or GRMZM2G070279 or GRMZM2G128577 or GRMZM2G070279 or GRMZM2G308351 or GRMZM2G070279 or GRMZM2G109743 or GRMZM2G070279 or GRMZM2G053958 or GRMZM2G070279 or GRMZM2G147191 or GRMZM2G070279 or GRMZM2G076981 or GRMZM2G070279 or GRMZM2G006119 or GRMZM2G070279 or GRMZM2G025885 or GRMZM2G070279 or GRMZM2G018037 or GRMZM2G070279 or GRMZM2G041694 or GRMZM2G070279 or sca1 or GRMZM2G070279 or gpm720 or GRMZM2G070279 or GRMZM2G043602 or GRMZM2G070279 or GRMZM2G128146 or GRMZM2G070279 or gl8 or GRMZM2G070279 or fdh1 or GRMZM2G070279 or adh2 or GRMZM2G070279 or GRMZM2G047800 or GRMZM2G070279 or GRMZM2G087323 or GRMZM2G070279 or GRMZM2G149272 or GRMZM2G070279 or GRMZM2G005107 or GRMZM2G070279 or GRMZM2G065171 or GRMZM2G070279 or GRMZM2G108338 or GRMZM2G070279 or GRMZM2G351023 or GRMZM2G070279 or GRMZM2G069523 or GRMZM2G070279 or GRMZM2G003692 or GRMZM2G070279 or GRMZM2G308463 or GRMZM2G070279 or GRMZM2G066840 or GRMZM2G070279 or GRMZM2G154007 or GRMZM2G070279 or GRMZM2G397055 or GRMZM2G070279 or GRMZM2G141799 or GRMZM2G070279 or ts2 or GRMZM2G070279 or GRMZM2G464885 or GRMZM2G070279 or GRMZM2G152981 or GRMZM2G070279 or GRMZM2G152975 or GRMZM2G070279 or GRMZM2G115442 or GRMZM2G070279 or adh1 or GRMZM2G070279 or GRMZM2G156739 or GRMZM2G002304 or GRMZM2G344911 or GRMZM2G002304 or GRMZM2G445384 or GRMZM2G002304 or GRMZM2G018251 or GRMZM2G002304 or GRMZM2G316789 or GRMZM2G002304 or GRMZM2G374313 or GRMZM2G002304 or GRMZM2G097981 or GRMZM2G002304 or GRMZM2G000586 or GRMZM2G002304 or GRMZM2G403313 or GRMZM2G002304 or GRMZM2G152258 or GRMZM2G002304 or GRMZM2G358051 or GRMZM2G002304 or GRMZM2G135277 or GRMZM2G002304 or GRMZM2G118183 or GRMZM2G002304 or GRMZM2G416110 or GRMZM2G002304 or GRMZM2G099696 or GRMZM2G002304 or GRMZM2G025243 or GRMZM2G002304 or GRMZM2G059361 or GRMZM2G002304 or GRMZM5G853065 or GRMZM2G002304 or GRMZM2G141256 or GRMZM2G002304 or GRMZM2G128577 or GRMZM2G002304 or GRMZM2G308351 or GRMZM2G002304 or GRMZM2G109743 or GRMZM2G002304 or GRMZM2G053958 or GRMZM2G002304 or GRMZM2G147191 or GRMZM2G002304 or GRMZM2G076981 or GRMZM2G002304 or GRMZM2G006119 or GRMZM2G002304 or GRMZM2G025885 or GRMZM2G002304 or GRMZM2G018037 or GRMZM2G002304 or GRMZM2G041694 or GRMZM2G002304 or sca1 or GRMZM2G002304 or gpm720 or GRMZM2G002304 or GRMZM2G043602 or GRMZM2G002304 or GRMZM2G128146 or GRMZM2G002304 or gl8 or GRMZM2G002304 or fdh1 or GRMZM2G002304 or adh2 or GRMZM2G002304 or GRMZM2G047800 or GRMZM2G002304 or GRMZM2G087323 or GRMZM2G002304 or GRMZM2G149272 or GRMZM2G002304 or GRMZM2G005107 or GRMZM2G002304 or GRMZM2G065171 or GRMZM2G002304 or GRMZM2G108338 or GRMZM2G002304 or GRMZM2G351023 or GRMZM2G002304 or GRMZM2G069523 or GRMZM2G002304 or GRMZM2G003692 or GRMZM2G002304 or GRMZM2G308463 or GRMZM2G002304 or GRMZM2G066840 or GRMZM2G002304 or GRMZM2G154007 or GRMZM2G002304 or GRMZM2G397055 or GRMZM2G002304 or GRMZM2G141799 or GRMZM2G002304 or ts2 or GRMZM2G002304 or GRMZM2G464885 or GRMZM2G002304 or GRMZM2G152981 or GRMZM2G002304 or GRMZM2G152975 or GRMZM2G002304 or GRMZM2G115442 or GRMZM2G002304 or adh1 or GRMZM2G002304 or GRMZM2G156739 or GRMZM2G344911 or GRMZM2G445384 or GRMZM2G344911 or GRMZM2G018251 or GRMZM2G344911 or GRMZM2G316789 or GRMZM2G344911 or GRMZM2G374313 or GRMZM2G344911 or GRMZM2G097981 or GRMZM2G344911 or GRMZM2G000586 or GRMZM2G344911 or GRMZM2G403313 or GRMZM2G344911 or GRMZM2G152258 or GRMZM2G344911 or GRMZM2G358051 or GRMZM2G344911 or GRMZM2G135277 or GRMZM2G344911 or GRMZM2G118183 or GRMZM2G344911 or GRMZM2G416110 or GRMZM2G344911 or GRMZM2G099696 or GRMZM2G344911 or GRMZM2G025243 or GRMZM2G344911 or GRMZM2G059361 or GRMZM2G344911 or GRMZM5G853065 or GRMZM2G344911 or GRMZM2G141256 or GRMZM2G344911 or GRMZM2G128577 or GRMZM2G344911 or GRMZM2G308351 or GRMZM2G344911 or GRMZM2G109743 or GRMZM2G344911 or GRMZM2G053958 or GRMZM2G344911 or GRMZM2G147191 or GRMZM2G344911 or GRMZM2G076981 or GRMZM2G344911 or GRMZM2G006119 or GRMZM2G344911 or GRMZM2G025885 or GRMZM2G344911 or GRMZM2G018037 or GRMZM2G344911 or GRMZM2G041694 or GRMZM2G344911 or sca1 or GRMZM2G344911 or gpm720 or GRMZM2G344911 or GRMZM2G043602 or GRMZM2G344911 or GRMZM2G128146 or GRMZM2G344911 or gl8 or GRMZM2G344911 or fdh1 or GRMZM2G344911 or adh2 or GRMZM2G344911 or GRMZM2G047800 or GRMZM2G344911 or GRMZM2G087323 or GRMZM2G344911 or GRMZM2G149272 or GRMZM2G344911 or GRMZM2G005107 or GRMZM2G344911 or GRMZM2G065171 or GRMZM2G344911 or GRMZM2G108338 or GRMZM2G344911 or GRMZM2G351023 or GRMZM2G344911 or GRMZM2G069523 or GRMZM2G344911 or GRMZM2G003692 or GRMZM2G344911 or GRMZM2G308463 or GRMZM2G344911 or GRMZM2G066840 or GRMZM2G344911 or GRMZM2G154007 or GRMZM2G344911 or GRMZM2G397055 or GRMZM2G344911 or GRMZM2G141799 or GRMZM2G344911 or ts2 or GRMZM2G344911 or GRMZM2G464885 or GRMZM2G344911 or GRMZM2G152981 or GRMZM2G344911 or GRMZM2G152975 or GRMZM2G344911 or GRMZM2G115442 or GRMZM2G344911 or adh1 or GRMZM2G344911 or GRMZM2G156739 or GRMZM2G445384 or GRMZM2G018251 or GRMZM2G445384 or GRMZM2G316789 or GRMZM2G445384 or GRMZM2G374313 or GRMZM2G445384 or GRMZM2G097981 or GRMZM2G445384 or GRMZM2G000586 or GRMZM2G445384 or GRMZM2G403313 or GRMZM2G445384 or GRMZM2G152258 or GRMZM2G445384 or GRMZM2G358051 or GRMZM2G445384 or GRMZM2G135277 or GRMZM2G445384 or GRMZM2G118183 or GRMZM2G445384 or GRMZM2G416110 or GRMZM2G445384 or GRMZM2G099696 or GRMZM2G445384 or GRMZM2G025243 or GRMZM2G445384 or GRMZM2G059361 or GRMZM2G445384 or GRMZM5G853065 or GRMZM2G445384 or GRMZM2G141256 or GRMZM2G445384 or GRMZM2G128577 or GRMZM2G445384 or GRMZM2G308351 or GRMZM2G445384 or GRMZM2G109743 or GRMZM2G445384 or GRMZM2G053958 or GRMZM2G445384 or GRMZM2G147191 or GRMZM2G445384 or GRMZM2G076981 or GRMZM2G445384 or GRMZM2G006119 or GRMZM2G445384 or GRMZM2G025885 or GRMZM2G445384 or GRMZM2G018037 or GRMZM2G445384 or GRMZM2G041694 or GRMZM2G445384 or sca1 or GRMZM2G445384 or gpm720 or GRMZM2G445384 or GRMZM2G043602 or GRMZM2G445384 or GRMZM2G128146 or GRMZM2G445384 or gl8 or GRMZM2G445384 or fdh1 or GRMZM2G445384 or adh2 or GRMZM2G445384 or GRMZM2G047800 or GRMZM2G445384 or GRMZM2G087323 or GRMZM2G445384 or GRMZM2G149272 or GRMZM2G445384 or GRMZM2G005107 or GRMZM2G445384 or GRMZM2G065171 or GRMZM2G445384 or GRMZM2G108338 or GRMZM2G445384 or GRMZM2G351023 or GRMZM2G445384 or GRMZM2G069523 or GRMZM2G445384 or GRMZM2G003692 or GRMZM2G445384 or GRMZM2G308463 or GRMZM2G445384 or GRMZM2G066840 or GRMZM2G445384 or GRMZM2G154007 or GRMZM2G445384 or GRMZM2G397055 or GRMZM2G445384 or GRMZM2G141799 or GRMZM2G445384 or ts2 or GRMZM2G445384 or GRMZM2G464885 or GRMZM2G445384 or GRMZM2G152981 or GRMZM2G445384 or GRMZM2G152975 or GRMZM2G445384 or GRMZM2G115442 or GRMZM2G445384 or adh1 or GRMZM2G445384 or GRMZM2G156739 or GRMZM2G018251 or GRMZM2G316789 or GRMZM2G018251 or GRMZM2G374313 or GRMZM2G018251 or GRMZM2G097981 or GRMZM2G018251 or GRMZM2G000586 or GRMZM2G018251 or GRMZM2G403313 or GRMZM2G018251 or GRMZM2G152258 or GRMZM2G018251 or GRMZM2G358051 or GRMZM2G018251 or GRMZM2G135277 or GRMZM2G018251 or GRMZM2G118183 or GRMZM2G018251 or GRMZM2G416110 or GRMZM2G018251 or GRMZM2G099696 or GRMZM2G018251 or GRMZM2G025243 or GRMZM2G018251 or GRMZM2G059361 or GRMZM2G018251 or GRMZM5G853065 or GRMZM2G018251 or GRMZM2G141256 or GRMZM2G018251 or GRMZM2G128577 or GRMZM2G018251 or GRMZM2G308351 or GRMZM2G018251 or GRMZM2G109743 or GRMZM2G018251 or GRMZM2G053958 or GRMZM2G018251 or GRMZM2G147191 or GRMZM2G018251 or GRMZM2G076981 or GRMZM2G018251 or GRMZM2G006119 or GRMZM2G018251 or GRMZM2G025885 or GRMZM2G018251 or GRMZM2G018037 or GRMZM2G018251 or GRMZM2G041694 or GRMZM2G018251 or sca1 or GRMZM2G018251 or gpm720 or GRMZM2G018251 or GRMZM2G043602 or GRMZM2G018251 or GRMZM2G128146 or GRMZM2G018251 or gl8 or GRMZM2G018251 or fdh1 or GRMZM2G018251 or adh2 or GRMZM2G018251 or GRMZM2G047800 or GRMZM2G018251 or GRMZM2G087323 or GRMZM2G018251 or GRMZM2G149272 or GRMZM2G018251 or GRMZM2G005107 or GRMZM2G018251 or GRMZM2G065171 or GRMZM2G018251 or GRMZM2G108338 or GRMZM2G018251 or GRMZM2G351023 or GRMZM2G018251 or GRMZM2G069523 or GRMZM2G018251 or GRMZM2G003692 or GRMZM2G018251 or GRMZM2G308463 or GRMZM2G018251 or GRMZM2G066840 or GRMZM2G018251 or GRMZM2G154007 or GRMZM2G018251 or GRMZM2G397055 or GRMZM2G018251 or GRMZM2G141799 or GRMZM2G018251 or ts2 or GRMZM2G018251 or GRMZM2G464885 or GRMZM2G018251 or GRMZM2G152981 or GRMZM2G018251 or GRMZM2G152975 or GRMZM2G018251 or GRMZM2G115442 or GRMZM2G018251 or adh1 or GRMZM2G018251 or GRMZM2G156739 or GRMZM2G316789 or GRMZM2G374313 or GRMZM2G316789 or GRMZM2G097981 or GRMZM2G316789 or GRMZM2G000586 or GRMZM2G316789 or GRMZM2G403313 or GRMZM2G316789 or GRMZM2G152258 or GRMZM2G316789 or GRMZM2G358051 or GRMZM2G316789 or GRMZM2G135277 or GRMZM2G316789 or GRMZM2G118183 or GRMZM2G316789 or GRMZM2G416110 or GRMZM2G316789 or GRMZM2G099696 or GRMZM2G316789 or GRMZM2G025243 or GRMZM2G316789 or GRMZM2G059361 or GRMZM2G316789 or GRMZM5G853065 or GRMZM2G316789 or GRMZM2G141256 or GRMZM2G316789 or GRMZM2G128577 or GRMZM2G316789 or GRMZM2G308351 or GRMZM2G316789 or GRMZM2G109743 or GRMZM2G316789 or GRMZM2G053958 or GRMZM2G316789 or GRMZM2G147191 or GRMZM2G316789 or GRMZM2G076981 or GRMZM2G316789 or GRMZM2G006119 or GRMZM2G316789 or GRMZM2G025885 or GRMZM2G316789 or GRMZM2G018037 or GRMZM2G316789 or GRMZM2G041694 or GRMZM2G316789 or sca1 or GRMZM2G316789 or gpm720 or GRMZM2G316789 or GRMZM2G043602 or GRMZM2G316789 or GRMZM2G128146 or GRMZM2G316789 or gl8 or GRMZM2G316789 or fdh1 or GRMZM2G316789 or adh2 or GRMZM2G316789 or GRMZM2G047800 or GRMZM2G316789 or GRMZM2G087323 or GRMZM2G316789 or GRMZM2G149272 or GRMZM2G316789 or GRMZM2G005107 or GRMZM2G316789 or GRMZM2G065171 or GRMZM2G316789 or GRMZM2G108338 or GRMZM2G316789 or GRMZM2G351023 or GRMZM2G316789 or GRMZM2G069523 or GRMZM2G316789 or GRMZM2G003692 or GRMZM2G316789 or GRMZM2G308463 or GRMZM2G316789 or GRMZM2G066840 or GRMZM2G316789 or GRMZM2G154007 or GRMZM2G316789 or GRMZM2G397055 or GRMZM2G316789 or GRMZM2G141799 or GRMZM2G316789 or ts2 or GRMZM2G316789 or GRMZM2G464885 or GRMZM2G316789 or GRMZM2G152981 or GRMZM2G316789 or GRMZM2G152975 or GRMZM2G316789 or GRMZM2G115442 or GRMZM2G316789 or adh1 or GRMZM2G316789 or GRMZM2G156739 or GRMZM2G374313 or GRMZM2G097981 or GRMZM2G374313 or GRMZM2G000586 or GRMZM2G374313 or GRMZM2G403313 or GRMZM2G374313 or GRMZM2G152258 or GRMZM2G374313 or GRMZM2G358051 or GRMZM2G374313 or GRMZM2G135277 or GRMZM2G374313 or GRMZM2G118183 or GRMZM2G374313 or GRMZM2G416110 or GRMZM2G374313 or GRMZM2G099696 or GRMZM2G374313 or GRMZM2G025243 or GRMZM2G374313 or GRMZM2G059361 or GRMZM2G374313 or GRMZM5G853065 or GRMZM2G374313 or GRMZM2G141256 or GRMZM2G374313 or GRMZM2G128577 or GRMZM2G374313 or GRMZM2G308351 or GRMZM2G374313 or GRMZM2G109743 or GRMZM2G374313 or GRMZM2G053958 or GRMZM2G374313 or GRMZM2G147191 or GRMZM2G374313 or GRMZM2G076981 or GRMZM2G374313 or GRMZM2G006119 or GRMZM2G374313 or GRMZM2G025885 or GRMZM2G374313 or GRMZM2G018037 or GRMZM2G374313 or GRMZM2G041694 or GRMZM2G374313 or sca1 or GRMZM2G374313 or gpm720 or GRMZM2G374313 or GRMZM2G043602 or GRMZM2G374313 or GRMZM2G128146 or GRMZM2G374313 or gl8 or GRMZM2G374313 or fdh1 or GRMZM2G374313 or adh2 or GRMZM2G374313 or GRMZM2G047800 or GRMZM2G374313 or GRMZM2G087323 or GRMZM2G374313 or GRMZM2G149272 or GRMZM2G374313 or GRMZM2G005107 or GRMZM2G374313 or GRMZM2G065171 or GRMZM2G374313 or GRMZM2G108338 or GRMZM2G374313 or GRMZM2G351023 or GRMZM2G374313 or GRMZM2G069523 or GRMZM2G374313 or GRMZM2G003692 or GRMZM2G374313 or GRMZM2G308463 or GRMZM2G374313 or GRMZM2G066840 or GRMZM2G374313 or GRMZM2G154007 or GRMZM2G374313 or GRMZM2G397055 or GRMZM2G374313 or GRMZM2G141799 or GRMZM2G374313 or ts2 or GRMZM2G374313 or GRMZM2G464885 or GRMZM2G374313 or GRMZM2G152981 or GRMZM2G374313 or GRMZM2G152975 or GRMZM2G374313 or GRMZM2G115442 or GRMZM2G374313 or adh1 or GRMZM2G374313 or GRMZM2G156739 or GRMZM2G097981 or GRMZM2G000586 or GRMZM2G097981 or GRMZM2G403313 or GRMZM2G097981 or GRMZM2G152258 or GRMZM2G097981 or GRMZM2G358051 or GRMZM2G097981 or GRMZM2G135277 or GRMZM2G097981 or GRMZM2G118183 or GRMZM2G097981 or GRMZM2G416110 or GRMZM2G097981 or GRMZM2G099696 or GRMZM2G097981 or GRMZM2G025243 or GRMZM2G097981 or GRMZM2G059361 or GRMZM2G097981 or GRMZM5G853065 or GRMZM2G097981 or GRMZM2G141256 or GRMZM2G097981 or GRMZM2G128577 or GRMZM2G097981 or GRMZM2G308351 or GRMZM2G097981 or GRMZM2G109743 or GRMZM2G097981 or GRMZM2G053958 or GRMZM2G097981 or GRMZM2G147191 or GRMZM2G097981 or GRMZM2G076981 or GRMZM2G097981 or GRMZM2G006119 or GRMZM2G097981 or GRMZM2G025885 or GRMZM2G097981 or GRMZM2G018037 or GRMZM2G097981 or GRMZM2G041694 or GRMZM2G097981 or sca1 or GRMZM2G097981 or gpm720 or GRMZM2G097981 or GRMZM2G043602 or GRMZM2G097981 or GRMZM2G128146 or GRMZM2G097981 or gl8 or GRMZM2G097981 or fdh1 or GRMZM2G097981 or adh2 or GRMZM2G097981 or GRMZM2G047800 or GRMZM2G097981 or GRMZM2G087323 or GRMZM2G097981 or GRMZM2G149272 or GRMZM2G097981 or GRMZM2G005107 or GRMZM2G097981 or GRMZM2G065171 or GRMZM2G097981 or GRMZM2G108338 or GRMZM2G097981 or GRMZM2G351023 or GRMZM2G097981 or GRMZM2G069523 or GRMZM2G097981 or GRMZM2G003692 or GRMZM2G097981 or GRMZM2G308463 or GRMZM2G097981 or GRMZM2G066840 or GRMZM2G097981 or GRMZM2G154007 or GRMZM2G097981 or GRMZM2G397055 or GRMZM2G097981 or GRMZM2G141799 or GRMZM2G097981 or ts2 or GRMZM2G097981 or GRMZM2G464885 or GRMZM2G097981 or GRMZM2G152981 or GRMZM2G097981 or GRMZM2G152975 or GRMZM2G097981 or GRMZM2G115442 or GRMZM2G097981 or adh1 or GRMZM2G097981 or GRMZM2G156739 or GRMZM2G000586 or GRMZM2G403313 or GRMZM2G000586 or GRMZM2G152258 or GRMZM2G000586 or GRMZM2G358051 or GRMZM2G000586 or GRMZM2G135277 or GRMZM2G000586 or GRMZM2G118183 or GRMZM2G000586 or GRMZM2G416110 or GRMZM2G000586 or GRMZM2G099696 or GRMZM2G000586 or GRMZM2G025243 or GRMZM2G000586 or GRMZM2G059361 or GRMZM2G000586 or GRMZM5G853065 or GRMZM2G000586 or GRMZM2G141256 or GRMZM2G000586 or GRMZM2G128577 or GRMZM2G000586 or GRMZM2G308351 or GRMZM2G000586 or GRMZM2G109743 or GRMZM2G000586 or GRMZM2G053958 or GRMZM2G000586 or GRMZM2G147191 or GRMZM2G000586 or GRMZM2G076981 or GRMZM2G000586 or GRMZM2G006119 or GRMZM2G000586 or GRMZM2G025885 or GRMZM2G000586 or GRMZM2G018037 or GRMZM2G000586 or GRMZM2G041694 or GRMZM2G000586 or sca1 or GRMZM2G000586 or gpm720 or GRMZM2G000586 or GRMZM2G043602 or GRMZM2G000586 or GRMZM2G128146 or GRMZM2G000586 or gl8 or GRMZM2G000586 or fdh1 or GRMZM2G000586 or adh2 or GRMZM2G000586 or GRMZM2G047800 or GRMZM2G000586 or GRMZM2G087323 or GRMZM2G000586 or GRMZM2G149272 or GRMZM2G000586 or GRMZM2G005107 or GRMZM2G000586 or GRMZM2G065171 or GRMZM2G000586 or GRMZM2G108338 or GRMZM2G000586 or GRMZM2G351023 or GRMZM2G000586 or GRMZM2G069523 or GRMZM2G000586 or GRMZM2G003692 or GRMZM2G000586 or GRMZM2G308463 or GRMZM2G000586 or GRMZM2G066840 or GRMZM2G000586 or GRMZM2G154007 or GRMZM2G000586 or GRMZM2G397055 or GRMZM2G000586 or GRMZM2G141799 or GRMZM2G000586 or ts2 or GRMZM2G000586 or GRMZM2G464885 or GRMZM2G000586 or GRMZM2G152981 or GRMZM2G000586 or GRMZM2G152975 or GRMZM2G000586 or GRMZM2G115442 or GRMZM2G000586 or adh1 or GRMZM2G000586 or GRMZM2G156739 or GRMZM2G403313 or GRMZM2G152258 or GRMZM2G403313 or GRMZM2G358051 or GRMZM2G403313 or GRMZM2G135277 or GRMZM2G403313 or GRMZM2G118183 or GRMZM2G403313 or GRMZM2G416110 or GRMZM2G403313 or GRMZM2G099696 or GRMZM2G403313 or GRMZM2G025243 or GRMZM2G403313 or GRMZM2G059361 or GRMZM2G403313 or GRMZM5G853065 or GRMZM2G403313 or GRMZM2G141256 or GRMZM2G403313 or GRMZM2G128577 or GRMZM2G403313 or GRMZM2G308351 or GRMZM2G403313 or GRMZM2G109743 or GRMZM2G403313 or GRMZM2G053958 or GRMZM2G403313 or GRMZM2G147191 or GRMZM2G403313 or GRMZM2G076981 or GRMZM2G403313 or GRMZM2G006119 or GRMZM2G403313 or GRMZM2G025885 or GRMZM2G403313 or GRMZM2G018037 or GRMZM2G403313 or GRMZM2G041694 or GRMZM2G403313 or sca1 or GRMZM2G403313 or gpm720 or GRMZM2G403313 or GRMZM2G043602 or GRMZM2G403313 or GRMZM2G128146 or GRMZM2G403313 or gl8 or GRMZM2G403313 or fdh1 or GRMZM2G403313 or adh2 or GRMZM2G403313 or GRMZM2G047800 or GRMZM2G403313 or GRMZM2G087323 or GRMZM2G403313 or GRMZM2G149272 or GRMZM2G403313 or GRMZM2G005107 or GRMZM2G403313 or GRMZM2G065171 or GRMZM2G403313 or GRMZM2G108338 or GRMZM2G403313 or GRMZM2G351023 or GRMZM2G403313 or GRMZM2G069523 or GRMZM2G403313 or GRMZM2G003692 or GRMZM2G403313 or GRMZM2G308463 or GRMZM2G403313 or GRMZM2G066840 or GRMZM2G403313 or GRMZM2G154007 or GRMZM2G403313 or GRMZM2G397055 or GRMZM2G403313 or GRMZM2G141799 or GRMZM2G403313 or ts2 or GRMZM2G403313 or GRMZM2G464885 or GRMZM2G403313 or GRMZM2G152981 or GRMZM2G403313 or GRMZM2G152975 or GRMZM2G403313 or GRMZM2G115442 or GRMZM2G403313 or adh1 or GRMZM2G403313 or GRMZM2G156739 or GRMZM2G152258 or GRMZM2G358051 or GRMZM2G152258 or GRMZM2G135277 or GRMZM2G152258 or GRMZM2G118183 or GRMZM2G152258 or GRMZM2G416110 or GRMZM2G152258 or GRMZM2G099696 or GRMZM2G152258 or GRMZM2G025243 or GRMZM2G152258 or GRMZM2G059361 or GRMZM2G152258 or GRMZM5G853065 or GRMZM2G152258 or GRMZM2G141256 or GRMZM2G152258 or GRMZM2G128577 or GRMZM2G152258 or GRMZM2G308351 or GRMZM2G152258 or GRMZM2G109743 or GRMZM2G152258 or GRMZM2G053958 or GRMZM2G152258 or GRMZM2G147191 or GRMZM2G152258 or GRMZM2G076981 or GRMZM2G152258 or GRMZM2G006119 or GRMZM2G152258 or GRMZM2G025885 or GRMZM2G152258 or GRMZM2G018037 or GRMZM2G152258 or GRMZM2G041694 or GRMZM2G152258 or sca1 or GRMZM2G152258 or gpm720 or GRMZM2G152258 or GRMZM2G043602 or GRMZM2G152258 or GRMZM2G128146 or GRMZM2G152258 or gl8 or GRMZM2G152258 or fdh1 or GRMZM2G152258 or adh2 or GRMZM2G152258 or GRMZM2G047800 or GRMZM2G152258 or GRMZM2G087323 or GRMZM2G152258 or GRMZM2G149272 or GRMZM2G152258 or GRMZM2G005107 or GRMZM2G152258 or GRMZM2G065171 or GRMZM2G152258 or GRMZM2G108338 or GRMZM2G152258 or GRMZM2G351023 or GRMZM2G152258 or GRMZM2G069523 or GRMZM2G152258 or GRMZM2G003692 or GRMZM2G152258 or GRMZM2G308463 or GRMZM2G152258 or GRMZM2G066840 or GRMZM2G152258 or GRMZM2G154007 or GRMZM2G152258 or GRMZM2G397055 or GRMZM2G152258 or GRMZM2G141799 or GRMZM2G152258 or ts2 or GRMZM2G152258 or GRMZM2G464885 or GRMZM2G152258 or GRMZM2G152981 or GRMZM2G152258 or GRMZM2G152975 or GRMZM2G152258 or GRMZM2G115442 or GRMZM2G152258 or adh1 or GRMZM2G152258 or GRMZM2G156739 or GRMZM2G358051 or GRMZM2G135277 or GRMZM2G358051 or GRMZM2G118183 or GRMZM2G358051 or GRMZM2G416110 or GRMZM2G358051 or GRMZM2G099696 or GRMZM2G358051 or GRMZM2G025243 or GRMZM2G358051 or GRMZM2G059361 or GRMZM2G358051 or GRMZM5G853065 or GRMZM2G358051 or GRMZM2G141256 or GRMZM2G358051 or GRMZM2G128577 or GRMZM2G358051 or GRMZM2G308351 or GRMZM2G358051 or GRMZM2G109743 or GRMZM2G358051 or GRMZM2G053958 or GRMZM2G358051 or GRMZM2G147191 or GRMZM2G358051 or GRMZM2G076981 or GRMZM2G358051 or GRMZM2G006119 or GRMZM2G358051 or GRMZM2G025885 or GRMZM2G358051 or GRMZM2G018037 or GRMZM2G358051 or GRMZM2G041694 or GRMZM2G358051 or sca1 or GRMZM2G358051 or gpm720 or GRMZM2G358051 or GRMZM2G043602 or GRMZM2G358051 or GRMZM2G128146 or GRMZM2G358051 or gl8 or GRMZM2G358051 or fdh1 or GRMZM2G358051 or adh2 or GRMZM2G358051 or GRMZM2G047800 or GRMZM2G358051 or GRMZM2G087323 or GRMZM2G358051 or GRMZM2G149272 or GRMZM2G358051 or GRMZM2G005107 or GRMZM2G358051 or GRMZM2G065171 or GRMZM2G358051 or GRMZM2G108338 or GRMZM2G358051 or GRMZM2G351023 or GRMZM2G358051 or GRMZM2G069523 or GRMZM2G358051 or GRMZM2G003692 or GRMZM2G358051 or GRMZM2G308463 or GRMZM2G358051 or GRMZM2G066840 or GRMZM2G358051 or GRMZM2G154007 or GRMZM2G358051 or GRMZM2G397055 or GRMZM2G358051 or GRMZM2G141799 or GRMZM2G358051 or ts2 or GRMZM2G358051 or GRMZM2G464885 or GRMZM2G358051 or GRMZM2G152981 or GRMZM2G358051 or GRMZM2G152975 or GRMZM2G358051 or GRMZM2G115442 or GRMZM2G358051 or adh1 or GRMZM2G358051 or GRMZM2G156739 or GRMZM2G135277 or GRMZM2G118183 or GRMZM2G135277 or GRMZM2G416110 or GRMZM2G135277 or GRMZM2G099696 or GRMZM2G135277 or GRMZM2G025243 or GRMZM2G135277 or GRMZM2G059361 or GRMZM2G135277 or GRMZM5G853065 or GRMZM2G135277 or GRMZM2G141256 or GRMZM2G135277 or GRMZM2G128577 or GRMZM2G135277 or GRMZM2G308351 or GRMZM2G135277 or GRMZM2G109743 or GRMZM2G135277 or GRMZM2G053958 or GRMZM2G135277 or GRMZM2G147191 or GRMZM2G135277 or GRMZM2G076981 or GRMZM2G135277 or GRMZM2G006119 or GRMZM2G135277 or GRMZM2G025885 or GRMZM2G135277 or GRMZM2G018037 or GRMZM2G135277 or GRMZM2G041694 or GRMZM2G135277 or sca1 or GRMZM2G135277 or gpm720 or GRMZM2G135277 or GRMZM2G043602 or GRMZM2G135277 or GRMZM2G128146 or GRMZM2G135277 or gl8 or GRMZM2G135277 or fdh1 or GRMZM2G135277 or adh2 or GRMZM2G135277 or GRMZM2G047800 or GRMZM2G135277 or GRMZM2G087323 or GRMZM2G135277 or GRMZM2G149272 or GRMZM2G135277 or GRMZM2G005107 or GRMZM2G135277 or GRMZM2G065171 or GRMZM2G135277 or GRMZM2G108338 or GRMZM2G135277 or GRMZM2G351023 or GRMZM2G135277 or GRMZM2G069523 or GRMZM2G135277 or GRMZM2G003692 or GRMZM2G135277 or GRMZM2G308463 or GRMZM2G135277 or GRMZM2G066840 or GRMZM2G135277 or GRMZM2G154007 or GRMZM2G135277 or GRMZM2G397055 or GRMZM2G135277 or GRMZM2G141799 or GRMZM2G135277 or ts2 or GRMZM2G135277 or GRMZM2G464885 or GRMZM2G135277 or GRMZM2G152981 or GRMZM2G135277 or GRMZM2G152975 or GRMZM2G135277 or GRMZM2G115442 or GRMZM2G135277 or adh1 or GRMZM2G135277 or GRMZM2G156739 or GRMZM2G118183 or GRMZM2G416110 or GRMZM2G118183 or GRMZM2G099696 or GRMZM2G118183 or GRMZM2G025243 or GRMZM2G118183 or GRMZM2G059361 or GRMZM2G118183 or GRMZM5G853065 or GRMZM2G118183 or GRMZM2G141256 or GRMZM2G118183 or GRMZM2G128577 or GRMZM2G118183 or GRMZM2G308351 or GRMZM2G118183 or GRMZM2G109743 or GRMZM2G118183 or GRMZM2G053958 or GRMZM2G118183 or GRMZM2G147191 or GRMZM2G118183 or GRMZM2G076981 or GRMZM2G118183 or GRMZM2G006119 or GRMZM2G118183 or GRMZM2G025885 or GRMZM2G118183 or GRMZM2G018037 or GRMZM2G118183 or GRMZM2G041694 or GRMZM2G118183 or sca1 or GRMZM2G118183 or gpm720 or GRMZM2G118183 or GRMZM2G043602 or GRMZM2G118183 or GRMZM2G128146 or GRMZM2G118183 or gl8 or GRMZM2G118183 or fdh1 or GRMZM2G118183 or adh2 or GRMZM2G118183 or GRMZM2G047800 or GRMZM2G118183 or GRMZM2G087323 or GRMZM2G118183 or GRMZM2G149272 or GRMZM2G118183 or GRMZM2G005107 or GRMZM2G118183 or GRMZM2G065171 or GRMZM2G118183 or GRMZM2G108338 or GRMZM2G118183 or GRMZM2G351023 or GRMZM2G118183 or GRMZM2G069523 or GRMZM2G118183 or GRMZM2G003692 or GRMZM2G118183 or GRMZM2G308463 or GRMZM2G118183 or GRMZM2G066840 or GRMZM2G118183 or GRMZM2G154007 or GRMZM2G118183 or GRMZM2G397055 or GRMZM2G118183 or GRMZM2G141799 or GRMZM2G118183 or ts2 or GRMZM2G118183 or GRMZM2G464885 or GRMZM2G118183 or GRMZM2G152981 or GRMZM2G118183 or GRMZM2G152975 or GRMZM2G118183 or GRMZM2G115442 or GRMZM2G118183 or adh1 or GRMZM2G118183 or GRMZM2G156739 or GRMZM2G416110 or GRMZM2G099696 or GRMZM2G416110 or GRMZM2G025243 or GRMZM2G416110 or GRMZM2G059361 or GRMZM2G416110 or GRMZM5G853065 or GRMZM2G416110 or GRMZM2G141256 or GRMZM2G416110 or GRMZM2G128577 or GRMZM2G416110 or GRMZM2G308351 or GRMZM2G416110 or GRMZM2G109743 or GRMZM2G416110 or GRMZM2G053958 or GRMZM2G416110 or GRMZM2G147191 or GRMZM2G416110 or GRMZM2G076981 or GRMZM2G416110 or GRMZM2G006119 or GRMZM2G416110 or GRMZM2G025885 or GRMZM2G416110 or GRMZM2G018037 or GRMZM2G416110 or GRMZM2G041694 or GRMZM2G416110 or sca1 or GRMZM2G416110 or gpm720 or GRMZM2G416110 or GRMZM2G043602 or GRMZM2G416110 or GRMZM2G128146 or GRMZM2G416110 or gl8 or GRMZM2G416110 or fdh1 or GRMZM2G416110 or adh2 or GRMZM2G416110 or GRMZM2G047800 or GRMZM2G416110 or GRMZM2G087323 or GRMZM2G416110 or GRMZM2G149272 or GRMZM2G416110 or GRMZM2G005107 or GRMZM2G416110 or GRMZM2G065171 or GRMZM2G416110 or GRMZM2G108338 or GRMZM2G416110 or GRMZM2G351023 or GRMZM2G416110 or GRMZM2G069523 or GRMZM2G416110 or GRMZM2G003692 or GRMZM2G416110 or GRMZM2G308463 or GRMZM2G416110 or GRMZM2G066840 or GRMZM2G416110 or GRMZM2G154007 or GRMZM2G416110 or GRMZM2G397055 or GRMZM2G416110 or GRMZM2G141799 or GRMZM2G416110 or ts2 or GRMZM2G416110 or GRMZM2G464885 or GRMZM2G416110 or GRMZM2G152981 or GRMZM2G416110 or GRMZM2G152975 or GRMZM2G416110 or GRMZM2G115442 or GRMZM2G416110 or adh1 or GRMZM2G416110 or GRMZM2G156739 or GRMZM2G099696 or GRMZM2G025243 or GRMZM2G099696 or GRMZM2G059361 or GRMZM2G099696 or GRMZM5G853065 or GRMZM2G099696 or GRMZM2G141256 or GRMZM2G099696 or GRMZM2G128577 or GRMZM2G099696 or GRMZM2G308351 or GRMZM2G099696 or GRMZM2G109743 or GRMZM2G099696 or GRMZM2G053958 or GRMZM2G099696 or GRMZM2G147191 or GRMZM2G099696 or GRMZM2G076981 or GRMZM2G099696 or GRMZM2G006119 or GRMZM2G099696 or GRMZM2G025885 or GRMZM2G099696 or GRMZM2G018037 or GRMZM2G099696 or GRMZM2G041694 or GRMZM2G099696 or sca1 or GRMZM2G099696 or gpm720 or GRMZM2G099696 or GRMZM2G043602 or GRMZM2G099696 or GRMZM2G128146 or GRMZM2G099696 or gl8 or GRMZM2G099696 or fdh1 or GRMZM2G099696 or adh2 or GRMZM2G099696 or GRMZM2G047800 or GRMZM2G099696 or GRMZM2G087323 or GRMZM2G099696 or GRMZM2G149272 or GRMZM2G099696 or GRMZM2G005107 or GRMZM2G099696 or GRMZM2G065171 or GRMZM2G099696 or GRMZM2G108338 or GRMZM2G099696 or GRMZM2G351023 or GRMZM2G099696 or GRMZM2G069523 or GRMZM2G099696 or GRMZM2G003692 or GRMZM2G099696 or GRMZM2G308463 or GRMZM2G099696 or GRMZM2G066840 or GRMZM2G099696 or GRMZM2G154007 or GRMZM2G099696 or GRMZM2G397055 or GRMZM2G099696 or GRMZM2G141799 or GRMZM2G099696 or ts2 or GRMZM2G099696 or GRMZM2G464885 or GRMZM2G099696 or GRMZM2G152981 or GRMZM2G099696 or GRMZM2G152975 or GRMZM2G099696 or GRMZM2G115442 or GRMZM2G099696 or adh1 or GRMZM2G099696 or GRMZM2G156739 or GRMZM2G025243 or GRMZM2G059361 or GRMZM2G025243 or GRMZM5G853065 or GRMZM2G025243 or GRMZM2G141256 or GRMZM2G025243 or GRMZM2G128577 or GRMZM2G025243 or GRMZM2G308351 or GRMZM2G025243 or GRMZM2G109743 or GRMZM2G025243 or GRMZM2G053958 or GRMZM2G025243 or GRMZM2G147191 or GRMZM2G025243 or GRMZM2G076981 or GRMZM2G025243 or GRMZM2G006119 or GRMZM2G025243 or GRMZM2G025885 or GRMZM2G025243 or GRMZM2G018037 or GRMZM2G025243 or GRMZM2G041694 or GRMZM2G025243 or sca1 or GRMZM2G025243 or gpm720 or GRMZM2G025243 or GRMZM2G043602 or GRMZM2G025243 or GRMZM2G128146 or GRMZM2G025243 or gl8 or GRMZM2G025243 or fdh1 or GRMZM2G025243 or adh2 or GRMZM2G025243 or GRMZM2G047800 or GRMZM2G025243 or GRMZM2G087323 or GRMZM2G025243 or GRMZM2G149272 or GRMZM2G025243 or GRMZM2G005107 or GRMZM2G025243 or GRMZM2G065171 or GRMZM2G025243 or GRMZM2G108338 or GRMZM2G025243 or GRMZM2G351023 or GRMZM2G025243 or GRMZM2G069523 or GRMZM2G025243 or GRMZM2G003692 or GRMZM2G025243 or GRMZM2G308463 or GRMZM2G025243 or GRMZM2G066840 or GRMZM2G025243 or GRMZM2G154007 or GRMZM2G025243 or GRMZM2G397055 or GRMZM2G025243 or GRMZM2G141799 or GRMZM2G025243 or ts2 or GRMZM2G025243 or GRMZM2G464885 or GRMZM2G025243 or GRMZM2G152981 or GRMZM2G025243 or GRMZM2G152975 or GRMZM2G025243 or GRMZM2G115442 or GRMZM2G025243 or adh1 or GRMZM2G025243 or GRMZM2G156739 or GRMZM2G059361 or GRMZM5G853065 or GRMZM2G059361 or GRMZM2G141256 or GRMZM2G059361 or GRMZM2G128577 or GRMZM2G059361 or GRMZM2G308351 or GRMZM2G059361 or GRMZM2G109743 or GRMZM2G059361 or GRMZM2G053958 or GRMZM2G059361 or GRMZM2G147191 or GRMZM2G059361 or GRMZM2G076981 or GRMZM2G059361 or GRMZM2G006119 or GRMZM2G059361 or GRMZM2G025885 or GRMZM2G059361 or GRMZM2G018037 or GRMZM2G059361 or GRMZM2G041694 or GRMZM2G059361 or sca1 or GRMZM2G059361 or gpm720 or GRMZM2G059361 or GRMZM2G043602 or GRMZM2G059361 or GRMZM2G128146 or GRMZM2G059361 or gl8 or GRMZM2G059361 or fdh1 or GRMZM2G059361 or adh2 or GRMZM2G059361 or GRMZM2G047800 or GRMZM2G059361 or GRMZM2G087323 or GRMZM2G059361 or GRMZM2G149272 or GRMZM2G059361 or GRMZM2G005107 or GRMZM2G059361 or GRMZM2G065171 or GRMZM2G059361 or GRMZM2G108338 or GRMZM2G059361 or GRMZM2G351023 or GRMZM2G059361 or GRMZM2G069523 or GRMZM2G059361 or GRMZM2G003692 or GRMZM2G059361 or GRMZM2G308463 or GRMZM2G059361 or GRMZM2G066840 or GRMZM2G059361 or GRMZM2G154007 or GRMZM2G059361 or GRMZM2G397055 or GRMZM2G059361 or GRMZM2G141799 or GRMZM2G059361 or ts2 or GRMZM2G059361 or GRMZM2G464885 or GRMZM2G059361 or GRMZM2G152981 or GRMZM2G059361 or GRMZM2G152975 or GRMZM2G059361 or GRMZM2G115442 or GRMZM2G059361 or adh1 or GRMZM2G059361 or GRMZM2G156739 or GRMZM5G853065 or GRMZM2G141256 or GRMZM5G853065 or GRMZM2G128577 or GRMZM5G853065 or GRMZM2G308351 or GRMZM5G853065 or GRMZM2G109743 or GRMZM5G853065 or GRMZM2G053958 or GRMZM5G853065 or GRMZM2G147191 or GRMZM5G853065 or GRMZM2G076981 or GRMZM5G853065 or GRMZM2G006119 or GRMZM5G853065 or GRMZM2G025885 or GRMZM5G853065 or GRMZM2G018037 or GRMZM5G853065 or GRMZM2G041694 or GRMZM5G853065 or sca1 or GRMZM5G853065 or gpm720 or GRMZM5G853065 or GRMZM2G043602 or GRMZM5G853065 or GRMZM2G128146 or GRMZM5G853065 or gl8 or GRMZM5G853065 or fdh1 or GRMZM5G853065 or adh2 or GRMZM5G853065 or GRMZM2G047800 or GRMZM5G853065 or GRMZM2G087323 or GRMZM5G853065 or GRMZM2G149272 or GRMZM5G853065 or GRMZM2G005107 or GRMZM5G853065 or GRMZM2G065171 or GRMZM5G853065 or GRMZM2G108338 or GRMZM5G853065 or GRMZM2G351023 or GRMZM5G853065 or GRMZM2G069523 or GRMZM5G853065 or GRMZM2G003692 or GRMZM5G853065 or GRMZM2G308463 or GRMZM5G853065 or GRMZM2G066840 or GRMZM5G853065 or GRMZM2G154007 or GRMZM5G853065 or GRMZM2G397055 or GRMZM5G853065 or GRMZM2G141799 or GRMZM5G853065 or ts2 or GRMZM5G853065 or GRMZM2G464885 or GRMZM5G853065 or GRMZM2G152981 or GRMZM5G853065 or GRMZM2G152975 or GRMZM5G853065 or GRMZM2G115442 or GRMZM5G853065 or adh1 or GRMZM5G853065 or GRMZM2G156739 or GRMZM2G141256 or GRMZM2G128577 or GRMZM2G141256 or GRMZM2G308351 or GRMZM2G141256 or GRMZM2G109743 or GRMZM2G141256 or
(continued) GRMZM2G053958 or GRMZM2G141256 or GRMZM2G147191 or GRMZM2G141256 or GRMZM2G076981 or GRMZM2G141256 or GRMZM2G006119 or GRMZM2G141256 or GRMZM2G025885 or GRMZM2G141256 or GRMZM2G018037 or GRMZM2G141256 or GRMZM2G041694 or GRMZM2G141256 or sca1 or GRMZM2G141256 or gpm720 or GRMZM2G141256 or GRMZM2G043602 or GRMZM2G141256 or GRMZM2G128146 or GRMZM2G141256 or gl8 or GRMZM2G141256 or fdh1 or GRMZM2G141256 or adh2 or GRMZM2G141256 or GRMZM2G047800 or GRMZM2G141256 or GRMZM2G087323 or GRMZM2G141256 or GRMZM2G149272 or GRMZM2G141256 or GRMZM2G005107 or GRMZM2G141256 or GRMZM2G065171 or GRMZM2G141256 or GRMZM2G108338 or GRMZM2G141256 or GRMZM2G351023 or GRMZM2G141256 or GRMZM2G069523 or GRMZM2G141256 or GRMZM2G003692 or GRMZM2G141256 or GRMZM2G308463 or GRMZM2G141256 or GRMZM2G066840 or GRMZM2G141256 or GRMZM2G154007 or GRMZM2G141256 or GRMZM2G397055 or GRMZM2G141256 or GRMZM2G141799 or GRMZM2G141256 or ts2 or GRMZM2G141256 | -